Pathway: Nitrogen metabolism - Maribacter sp. MJ134
KEGG pathway mare00910
Organism: Maribacter sp. MJ134 (Prokaryotes > Bacteria > Bacteroidota > Maribacter)
Genes are placed on KEGG's reference pathway by orthology. The organism may not use every step.
Only part of this genome's gene assignments is listed here.
Class: Metabolism > Energy metabolism

The biological process of the nitrogen cycle is a complex interplay among different microorganisms catalyzing different reactions, where nitrogen is found in various oxidation states ranging from +5 in nitrate to -3 in ammonia. The core nitrogen cycle involves four reduction pathways and two oxidation pathways. Nitrogen fixation is the process of reducing atmospheric molecular nitrogen to ammonia, a biologically useful reduced form incorporated into amino acids and other vital compounds. The ability of fixing atmospheric nitrogen by the nitrogenase enzyme complex is present in restricted prokaryotes (diazotrophs). The other reduction pathways are assimilatory nitrate reduction and dissimilatory nitrate reduction both for conversion to ammonia, and denitrification. Denitrification is a respiration in which nitrate or nitrite is reduced as a terminal electron acceptor under low oxygen or anoxic conditions, producing gaseous nitrogen compounds (N2, NO and N2O) to the atmosphere. The two oxidation pathways are nitrification and anaerobic ammonium oxidation (anammox). Nitrification is the oxidation of ammonia (NH3) with oxygen into nitrite followed by the oxidation of nitrite into nitrate. The first step is performed by ammonia-oxidizing microorganisms (e.g., Nitrosomonas and Nitrosococcus) and the second step by nitrite-oxidizing microorganisms (e.g., Nitrobacter). Anammox is a biochemical process of oxidizing ammonium (NH4+) into dinitrogen gas (N2) using nitrite as an electron acceptor. It occurs in the anammoxosome, a membrane bound compartment inside the cytoplasm, of anammox bacteria (e.g., Planctomycetes).

Assimilatory nitrate reduction, nitrate => ammonia (module M00531, partly present):
Step 1: Nitrate => Nitrite. Nitrite + H2O + 2 Oxidized ferredoxin <=> Nitrate + 2 Reduced ferredoxin (R00791, EC 1.7.7.2). Catalysed by ferredoxin-nitrate reductase: EJ994_10555.
Step 2: Nitrite => Ammonia. Ammonia + 3 NAD+ + 2 H2O <=> Nitrite + 3 NADH + 3 H+ (R00787, EC 1.7.1.15). Catalysed by nitrite reductase (NADH) large subunit: EJ994_10615; nitrite reductase (NADH) small subunit: nirD (EJ994_10620).

Further reactions:
  Ammonia => L-Glutamine. ATP + L-Glutamate + Ammonia <=> ADP + Orthophosphate + L-Glutamine (R00253, EC 6.3.1.2). Catalysed by glutamine synthetase: EJ994_08425, EJ994_08430.
  L-Glutamate <=> Ammonia. L-Glutamate + NADP+ + H2O <=> 2-Oxoglutarate + Ammonia + NADPH + H+ (R00248, EC 1.4.1.13, 1.4.1.4). Catalysed by glutamate dehydrogenase (NADP+): EJ994_14830; glutamate synthase (NADPH) large chain: EJ994_17130; glutamate synthase (NADPH) small chain: EJ994_17125.
  L-Glutamine => L-Glutamate. 2 L-Glutamate + NADP+ <=> L-Glutamine + 2-Oxoglutarate + NADPH + H+ (R00114, EC 1.4.1.13). Catalysed by glutamate synthase (NADPH) large chain: EJ994_17130; glutamate synthase (NADPH) small chain: EJ994_17125.
  CO2 => HCO3-. HCO3- + H+ <=> CO2 + H2O (R10092, EC 4.2.1.1). Catalysed by carbonic anhydrase: EJ994_00515, EJ994_14455.
  2-Nitropropane => Nitrite. Ethylnitronate + Oxygen + Reduced FMN <=> Acetaldehyde + Nitrite + FMN + H2O (R00025, EC 1.13.12.16). Catalysed by nitronate monooxygenase: EJ994_14785.
  Nitrile => Ammonia. Nitrile + 2 H2O <=> Carboxylate + Ammonia (R00540, EC 3.5.5.1). Catalysed by nitrilase: EJ994_15955.

Other genes on the map:
  EJ994_10605: nitrate ABC transporter substrate-binding protein [K15576]
  EJ994_10595: ABC transporter ATP-binding protein [K15578; EC 7.3.2.4]
